One subsystem of Lplantarum.tcds.top4.gramPosN.cim8.manual (NoraBeier/cAAMsGEMs_of_SIHUMIx), a genome-scale metabolic model of an organism or community that the file does not name: 3 reactions and 2 genes.
The model file names no subsystems; reactions are grouped by the subsystem or pathway that their identifiers have in BiGG, VMH, KEGG or MetaCyc, so a group may be only a fragment of its pathway.

- Chorismate + Ammonium => Anthranilate + H2O + H+ + Pyruvate in the cytosol. Anthranilate synthase 2 (EC 4.1.3.27), encoded by lcl_CP039121_1_prot_QMW82923_1_1438.
- L-Phenylalanine <=> D-phenylalanine in the cytosol. Phenylalanine racemase, no gene assigned.
- 3-Dehydroshikimate + H+ + NADH => NAD+ + Shikimate in the cytosol. SKDH_1, encoded by lcl_CP039121_1_prot_QMW81728_1_163.

Genes: lcl_CP039121_1_prot_QMW82923_1_1438, lcl_CP039121_1_prot_QMW81728_1_163

Subsystem: Phenylalanine, tyrosine and tryptophan biosynthesis